One subsystem of META-1 (Salb-GEM), a genome-scale metabolic model of Streptomyces albus J1074: 4 reactions and 3 genes.

1. lactaldehyde dehydrogenase;NAD+ L-lactaldehyde dehydrogenase, EC 1.2.1.22
   (S)-lactaldehyde + NAD+ + H2O → (S)-lactate + NADH + 2 H+  (system)
   Genes: AGI90341.1

2. NAD+-dependent L-rhamnofuranose 1-dehydrogenase;(NAD+) L-rhamnofuranose 1-dehydrogenase, EC 1.1.1.173
   L-Rhamnofuranose + NAD+ ⇌ L-rhamnono-1,4-lactone + NADH + H+  (system)
   Genes: AGI87312.1 or AGI91310.1

3. NADP+L-lactaldehyde dehydrogenase
   (S)-lactaldehyde + NADP+ + H2O → (S)-lactate + NADPH + 2 H+  (system)
   Genes: AGI90341.1
   Evidence: PMID 18793327

4. (NADP)+ L-rhamnofuranose 1-dehydrogenase;(NADP+) L-rhamnofuranose 1-dehydrogenase, EC 1.1.1.378
   L-Rhamnofuranose + NAD(P)+ → L-rhamnono-1,4-lactone + NADH-P-OR-NOP + H+  (system)
   Genes: AGI87312.1 or AGI91310.1

Genes: AGI90341.1, AGI87312.1, AGI91310.1

Subsystem: L-rhamnose degradation II